One subsystem of AGORA2 Streptococcus pneumoniae D39, a genome-scale metabolic model of Streptococcus pneumoniae D39, version 2.01: 3 reactions and 2 genes.

1. 6, 7-Dihydropteridine Reductase, EC 1.5.1.34
   6,7-dihydrobiopterin + H+ + NADH → NAD+ + 5,6,7,8-tetrahydrobiopterin  (cytosol)
   Genes: SPD_RS02900

2. GTP Cyclohydrolase I, EC 3.5.4.16
   GTP + H2O → 7,8-dihydroneopterin 3-triphosphate(4-) + Formate + H+  (cytosol)
   Genes: 373153.27.306_1.peg

3. NADPH:6, 7-Dihydropteridine Oxidoreductase Ec:1.5.1.34
   6,7-dihydrobiopterin + H+ + NADPH → NADP+ + 5,6,7,8-tetrahydrobiopterin  (cytosol)
   Genes: SPD_RS02900

Genes: SPD_RS02900, 373153.27.306_1.peg

Subsystem: Tetrahydrobiopterin metabolism